A KEGG organism pathway
Organism: Klebsiella pneumoniae subsp. pneumoniae KPNIH30 (Prokaryotes > Bacteria > Enterobacteria > Klebsiella)
The steps and any description are KEGG's general ones. This genome's genes are matched to them by orthology.

Reaction sequence 1:
Step 1: Pyruvate => (S)-2-Acetolactate. (S)-2-Acetolactate + CO2 <=> 2 Pyruvate (R00226, EC 2.2.1.6). Catalysed by acetolactate synthase I/II/III large subunit: KPNIH30_00625, KPNIH30_04255, KPNIH30_15480, KPNIH30_20910, KPNIH30_22290, KPNIH30_26430; acetolactate synthase I/III small subunit: ilvH (KPNIH30_04260), KPNIH30_26425; acetolactate synthase II small subunit: ilvM (KPNIH30_00630).
Step 2: (S)-2-Acetolactate <=> 3-Hydroxy-3-methyl-2-oxobutanoic acid (R05071, EC 1.1.1.86). Catalysed by ketol-acid reductoisomerase: KPNIH30_00655.
Step 3: 3-Hydroxy-3-methyl-2-oxobutanoic acid => (R)-2,3-Dihydroxy-3-methylbutanoate. (R)-2,3-Dihydroxy-3-methylbutanoate + NADP+ <=> 3-Hydroxy-3-methyl-2-oxobutanoic acid + NADPH + H+ (R04440, EC 1.1.1.86). Catalysed by ketol-acid reductoisomerase: KPNIH30_00655.
* Alternative to steps 2-3: (S)-2-Acetolactate => (R)-2,3-Dihydroxy-3-methylbutanoate. (R)-2,3-Dihydroxy-3-methylbutanoate + NADP+ <=> (S)-2-Acetolactate + NADPH + H+ (R04439, EC 1.1.1.86). Catalysed by ketol-acid reductoisomerase: KPNIH30_00655.
Step 4: (R)-2,3-Dihydroxy-3-methylbutanoate => 3-Methyl-2-oxobutanoic acid. (R)-2,3-Dihydroxy-3-methylbutanoate <=> 3-Methyl-2-oxobutanoic acid + H2O (R04441, EC 4.2.1.9). Catalysed by dihydroxy-acid dehydratase: KPNIH30_00640.
Step 5: 3-Methyl-2-oxobutanoic acid <=> L-Valine. L-Valine + 2-Oxoglutarate <=> 3-Methyl-2-oxobutanoic acid + L-Glutamate (R01214, EC 2.6.1.42). Catalysed by branched-chain amino acid aminotransferase: KPNIH30_00635.
Step 6: New starting compound: 2-Oxobutanoate => (S)-2-Aceto-2-hydroxybutanoate. Pyruvate + 2-Oxobutanoate <=> (S)-2-Aceto-2-hydroxybutanoate + CO2 (R08648, EC 2.2.1.6). Catalysed by acetolactate synthase I/II/III large subunit: KPNIH30_00625, KPNIH30_04255, KPNIH30_15480, KPNIH30_20910, KPNIH30_22290, KPNIH30_26430; acetolactate synthase I/III small subunit: ilvH, KPNIH30_26425; acetolactate synthase II small subunit: ilvM.
Step 7: (S)-2-Aceto-2-hydroxybutanoate <=> (R)-3-Hydroxy-3-methyl-2-oxopentanoate (R05069, EC 1.1.1.86). Catalysed by ketol-acid reductoisomerase: KPNIH30_00655.
Step 8: (R)-3-Hydroxy-3-methyl-2-oxopentanoate => (R)-2,3-Dihydroxy-3-methylpentanoate. (R)-2,3-Dihydroxy-3-methylpentanoate + NADP+ <=> (R)-3-Hydroxy-3-methyl-2-oxopentanoate + NADPH + H+ (R05068, EC 1.1.1.86). Catalysed by ketol-acid reductoisomerase: KPNIH30_00655.
Step 9: (R)-2,3-Dihydroxy-3-methylpentanoate => (S)-3-Methyl-2-oxopentanoic acid. (R)-2,3-Dihydroxy-3-methylpentanoate <=> (S)-3-Methyl-2-oxopentanoic acid + H2O (R05070, EC 4.2.1.9). Catalysed by dihydroxy-acid dehydratase: KPNIH30_00640.
Step 10: (S)-3-Methyl-2-oxopentanoic acid <=> L-Isoleucine. L-Isoleucine + 2-Oxoglutarate <=> (S)-3-Methyl-2-oxopentanoic acid + L-Glutamate (R02199, EC 2.6.1.42). Catalysed by branched-chain amino acid aminotransferase: KPNIH30_00635.

Reaction sequence 2:
Step 1: Oxaloacetate + Acetyl-CoA => Citrate. Citrate + CoA <=> Acetyl-CoA + H2O + Oxaloacetate (R00351, EC 2.3.3.1). Catalysed by citrate synthase: gltA (KPNIH30_06700), gltA (KPNIH30_08045).
Step 2: Citrate => Isocitrate. Citrate <=> cis-Aconitate + H2O (R01325, EC 4.2.1.3). Catalysed by aconitate hydratase: KPNIH30_11360; aconitate hydratase 2 / 2-methylisocitrate dehydratase: KPNIH30_04480. Then: Isocitrate <=> cis-Aconitate + H2O (R01900, EC 4.2.1.3). Catalysed by aconitate hydratase: KPNIH30_11360; aconitate hydratase 2 / 2-methylisocitrate dehydratase: KPNIH30_04480. Alternatively: Citrate <=> Isocitrate (R01324, EC 4.2.1.3). Catalysed by aconitate hydratase: KPNIH30_11360; aconitate hydratase 2 / 2-methylisocitrate dehydratase: KPNIH30_04480.
Step 3: Isocitrate => 2-Oxoglutarate. Isocitrate + NADP+ <=> Oxalosuccinate + NADPH + H+ (R01899, EC 1.1.1.42). Catalysed by isocitrate dehydrogenase: KPNIH30_10595. Then: Oxalosuccinate <=> 2-Oxoglutarate + CO2 (R00268, EC 1.1.1.42). Catalysed by isocitrate dehydrogenase: KPNIH30_10595. Alternatively: Isocitrate + NADP+ <=> 2-Oxoglutarate + CO2 + NADPH + H+ (R00267, EC 1.1.1.42). Catalysed by isocitrate dehydrogenase: KPNIH30_10595.

Reaction sequence 3:
Step 1: L-Glutamate => N-Acetyl-L-glutamate. Acetyl-CoA + L-Glutamate <=> CoA + N-Acetyl-L-glutamate (R00259, EC 2.3.1.1). Catalysed by amino-acid N-acetyltransferase: KPNIH30_21575.
Step 2: N-Acetyl-L-glutamate => N-Acetyl-L-glutamate 5-phosphate. ATP + N-Acetyl-L-glutamate <=> ADP + N-Acetyl-L-glutamate 5-phosphate (R02649, EC 2.7.2.8). Catalysed by acetylglutamate kinase: KPNIH30_00525.
Step 3: N-Acetyl-L-glutamate 5-phosphate => N-Acetyl-L-glutamate 5-semialdehyde. N-Acetyl-L-glutamate 5-semialdehyde + Orthophosphate + NADP+ <=> N-Acetyl-L-glutamate 5-phosphate + NADPH + H+ (R03443, EC 1.2.1.38). Catalysed by N-acetyl-gamma-glutamyl-phosphate reductase: KPNIH30_00520.
Step 4: N-Acetyl-L-glutamate 5-semialdehyde => N-Acetylornithine. N-Acetylornithine + 2-Oxoglutarate <=> N-Acetyl-L-glutamate 5-semialdehyde + L-Glutamate (R02283, EC 2.6.1.11). Catalysed by acetylornithine/N-succinyldiaminopimelate aminotransferase: argD (KPNIH30_24685).
Step 5: N-Acetylornithine => L-Ornithine. N-Acetylornithine + H2O <=> Acetate + L-Ornithine (R00669, EC 3.5.1.16). Catalysed by acetylornithine deacetylase: KPNIH30_00515.

Reaction sequence 4:
Step 1: 3-Methyl-2-oxobutanoic acid + Acetyl-CoA => alpha-Isopropylmalate. alpha-Isopropylmalate + CoA <=> Acetyl-CoA + 3-Methyl-2-oxobutanoic acid + H2O (R01213, EC 2.3.3.13). Catalysed by 2-isopropylmalate synthase: KPNIH30_04240, KPNIH30_20550.
Step 2: alpha-Isopropylmalate => (2R,3S)-3-Isopropylmalate. alpha-Isopropylmalate <=> 2-Isopropylmaleate + H2O (R03968, EC 4.2.1.33). Catalysed by 3-isopropylmalate/(R)-2-methylmalate dehydratase large subunit: KPNIH30_04230; 3-isopropylmalate/(R)-2-methylmalate dehydratase small subunit: leuD (KPNIH30_04225). Then: (2R,3S)-3-Isopropylmalate <=> 2-Isopropylmaleate + H2O (R04001, EC 4.2.1.33). Catalysed by 3-isopropylmalate/(R)-2-methylmalate dehydratase large subunit: KPNIH30_04230; 3-isopropylmalate/(R)-2-methylmalate dehydratase small subunit: leuD.
Step 3: (2R,3S)-3-Isopropylmalate => 4-Methyl-2-oxopentanoate. (2R,3S)-3-Isopropylmalate + NAD+ <=> (2S)-2-Isopropyl-3-oxosuccinate + NADH + H+ (R04426, EC 1.1.1.85). Catalysed by 3-isopropylmalate dehydrogenase: KPNIH30_04235. Then: 4-Methyl-2-oxopentanoate + CO2 <=> (2S)-2-Isopropyl-3-oxosuccinate (R01652). Non-enzymatic.

Reaction sequence 5:
Step 1: Pyruvate + Thiamin diphosphate => 2-(alpha-Hydroxyethyl)thiamine diphosphate. Pyruvate + Thiamin diphosphate <=> 2-(alpha-Hydroxyethyl)thiamine diphosphate + CO2 (R00014, EC 1.2.4.1, 2.2.1.6). Catalysed by pyruvate dehydrogenase E1 component: aceE (KPNIH30_04445); acetolactate synthase I/II/III large subunit: KPNIH30_00625, KPNIH30_04255, KPNIH30_15480, KPNIH30_20910, KPNIH30_22290, KPNIH30_26430; acetolactate synthase I/III small subunit: ilvH, KPNIH30_26425; acetolactate synthase II small subunit: ilvM.
Step 2: 2-(alpha-Hydroxyethyl)thiamine diphosphate + Enzyme N6-(lipoyl)lysine <=> [Dihydrolipoyllysine-residue acetyltransferase] S-acetyldihydrolipoyllysine + Thiamin diphosphate (R03270, EC 1.2.4.1). Catalysed by pyruvate dehydrogenase E1 component: aceE.
Step 3: [Dihydrolipoyllysine-residue acetyltransferase] S-acetyldihydrolipoyllysine => Acetyl-CoA + Enzyme N6-(dihydrolipoyl)lysine. Acetyl-CoA + Enzyme N6-(dihydrolipoyl)lysine <=> CoA + [Dihydrolipoyllysine-residue acetyltransferase] S-acetyldihydrolipoyllysine (R02569, EC 2.3.1.12). Catalysed by pyruvate dehydrogenase E2 component (dihydrolipoyllysine-residue acetyltransferase): aceF (KPNIH30_04450).
* Alternative to steps 1-3: Pyruvate => Acetyl-CoA. Pyruvate + CoA + NAD+ <=> Acetyl-CoA + CO2 + NADH + H+ (R00209, EC 1.2.1.104). Catalysed by pyruvate dehydrogenase E1 component: aceE; dihydrolipoyl dehydrogenase: KPNIH30_04455; pyruvate dehydrogenase E2 component (dihydrolipoyllysine-residue acetyltransferase): aceF. Alternatively: 2 Reduced ferredoxin + Acetyl-CoA + CO2 + 2 H+ <=> 2 Oxidized ferredoxin + Pyruvate + CoA (R01196, EC 1.2.7.1). Catalysed by pyruvate-ferredoxin/flavodoxin oxidoreductase: KPNIH30_12245. Alternatively: Pyruvate + CoA + Oxidized flavodoxin <=> Acetyl-CoA + CO2 + Reduced flavodoxin (R10866, EC 1.2.8.1). Catalysed by pyruvate-ferredoxin/flavodoxin oxidoreductase: KPNIH30_12245.
Step 4: Enzyme N6-(dihydrolipoyl)lysine => Enzyme N6-(lipoyl)lysine. Enzyme N6-(dihydrolipoyl)lysine + NAD+ <=> Enzyme N6-(lipoyl)lysine + NADH + H+ (R07618, EC 1.8.1.4). Catalysed by dihydrolipoyl dehydrogenase: KPNIH30_04455.

Reaction sequence 6 (genes listed for only part of it):
Step 1: L-Aspartate => 4-Phospho-L-aspartate. ATP + L-Aspartate <=> ADP + 4-Phospho-L-aspartate (R00480, EC 2.7.2.4). Catalysed by aspartate kinase: KPNIH30_01375.
Step 2: 4-Phospho-L-aspartate => L-Aspartate 4-semialdehyde. L-Aspartate 4-semialdehyde + Orthophosphate + NADP+ <=> 4-Phospho-L-aspartate + NADPH + H+ (R02291, EC 1.2.1.11). Catalysed by aspartate-semialdehyde dehydrogenase: KPNIH30_14005, KPNIH30_24970.
Step 3: L-Aspartate 4-semialdehyde => L-2,4-Diaminobutanoate. L-Glutamate + L-Aspartate 4-semialdehyde <=> 2-Oxoglutarate + L-2,4-Diaminobutanoate (R06977, EC 2.6.1.76). Catalysed by diaminobutyrate-2-oxoglutarate transaminase: KPNIH30_14195.
Step 4: L-2,4-Diaminobutanoate => N(gamma)-Acetyldiaminobutyrate. Reaction R06978. No gene is listed for this step.
Step 5: N(gamma)-Acetyldiaminobutyrate => Ectoine. Reaction R06979. No gene is listed for this step.

Reaction sequence 7 (genes listed for only part of it):
Step 1: Pyruvate => (R)-2-Methylmalate. Reaction R07399. No gene is listed for this step.
Step 2: (R)-2-Methylmalate => 2-Methylmaleate. (R)-2-Methylmalate <=> 2-Methylmaleate + H2O (R03896, EC 4.2.1.35). Catalysed by 3-isopropylmalate/(R)-2-methylmalate dehydratase large subunit: KPNIH30_04230; 3-isopropylmalate/(R)-2-methylmalate dehydratase small subunit: leuD.
Step 3: 2-Methylmaleate => D-erythro-3-Methylmalate. 2-Methylmaleate + H2O <=> D-erythro-3-Methylmalate (R03898, EC 4.2.1.35). Catalysed by 3-isopropylmalate/(R)-2-methylmalate dehydratase large subunit: KPNIH30_04230; 3-isopropylmalate/(R)-2-methylmalate dehydratase small subunit: leuD.
Step 4: D-erythro-3-Methylmalate => 2-Oxobutanoate. 2-Oxobutanoate + CO2 + NADH + H+ <=> D-erythro-3-Methylmalate + NAD+ (R00994, EC 1.1.1.85). Catalysed by 3-isopropylmalate dehydrogenase: KPNIH30_04235.

Further reactions:
* 2-Oxoglutarate <=> L-Glutamate. L-Alanine + 2-Oxoglutarate <=> Pyruvate + L-Glutamate (R00258, EC 2.6.1.2). Catalysed by alanine-synthesizing transaminase: KPNIH30_18930.
* Links 2-Oxoglutarate + L-Phenylalanine and L-Glutamate + Phenylpyruvate. L-Phenylalanine + 2-Oxoglutarate <=> Phenylpyruvate + L-Glutamate (R00694, EC 2.6.1.1). Catalysed by aspartate aminotransferase: KPNIH30_09445.
* Links 2-Oxoglutarate + L-Tyrosine and L-Glutamate + 3-(4-Hydroxyphenyl)pyruvate. L-Tyrosine + 2-Oxoglutarate <=> 3-(4-Hydroxyphenyl)pyruvate + L-Glutamate (R00734, EC 2.6.1.1). Catalysed by aspartate aminotransferase: KPNIH30_09445.
* 2-Oxoglutarate => Succinyl-CoA. 2-Oxoglutarate + CoA + NAD+ <=> Succinyl-CoA + CO2 + NADH + H+ (R08549, EC 1.2.1.105). Catalysed by 2-oxoglutarate dehydrogenase E1 component: KPNIH30_08070; dihydrolipoyl dehydrogenase: KPNIH30_04455; 2-oxoglutarate dehydrogenase E2 component (dihydrolipoamide succinyltransferase): KPNIH30_08075.
* 2-Oxoadipate => Glutaryl-CoA. 2-Oxoadipate + CoA + NAD+ <=> Glutaryl-CoA + CO2 + NADH + H+ (R01933, EC 1.2.1.-). Catalysed by dihydrolipoyl dehydrogenase: KPNIH30_04455; 2-oxoglutarate dehydrogenase E2 component (dihydrolipoamide succinyltransferase): KPNIH30_08075.
* 2-Oxoadipate <=> L-2-Aminoadipate. L-2-Aminoadipate + 2-Oxoglutarate <=> 2-Oxoadipate + L-Glutamate (R01939, EC 2.6.1.39). Catalysed by 2-aminoadipate transaminase: KPNIH30_22875.
* (S)-2-Acetolactate => (R)-Acetoin. (S)-2-Acetolactate <=> (R)-Acetoin + CO2 (R02948, EC 4.1.1.5). Catalysed by acetolactate decarboxylase: KPNIH30_15475.
* 3-Methyl-2-oxobutanoic acid => 2-Methylpropanoyl-CoA. 3-Methyl-2-oxobutanoic acid + CoA + NAD+ <=> 2-Methylpropanoyl-CoA + CO2 + NADH + H+ (R01210, EC 1.2.1.25). Catalysed by dihydrolipoyl dehydrogenase: KPNIH30_04455.
* 2-Oxobutanoate <=> (S)-2-Aminobutanoate. (S)-2-Aminobutanoate + 2-Oxoglutarate <=> 2-Oxobutanoate + L-Glutamate (R10991, EC 2.6.1.42). Catalysed by branched-chain amino acid aminotransferase: KPNIH30_00635.
* (S)-3-Methyl-2-oxopentanoic acid => (S)-2-Methylbutanoyl-CoA. (S)-3-Methyl-2-oxopentanoic acid + CoA + NAD+ <=> (S)-2-Methylbutanoyl-CoA + CO2 + NADH + H+ (R03171, EC 1.2.1.25). Catalysed by dihydrolipoyl dehydrogenase: KPNIH30_04455.
* Oxaloacetate <=> L-Aspartate. L-Aspartate + 2-Oxoglutarate <=> Oxaloacetate + L-Glutamate (R00355, EC 2.6.1.1). Catalysed by aspartate aminotransferase: KPNIH30_09445.
* alpha-Isopropylmalate => (2R,3S)-3-Isopropylmalate. (2R,3S)-3-Isopropylmalate <=> alpha-Isopropylmalate (R10170, EC 4.2.1.33). Catalysed by 3-isopropylmalate/(R)-2-methylmalate dehydratase large subunit: KPNIH30_04230; 3-isopropylmalate/(R)-2-methylmalate dehydratase small subunit: leuD.
* (2R,3S)-3-Isopropylmalate => 4-Methyl-2-oxopentanoate. (2R,3S)-3-Isopropylmalate + NAD+ <=> 4-Methyl-2-oxopentanoate + CO2 + NADH + H+ (R10052, EC 1.1.1.85). Catalysed by 3-isopropylmalate dehydrogenase: KPNIH30_04235.
* 4-Methyl-2-oxopentanoate <=> L-Leucine. L-Leucine + 2-Oxoglutarate <=> 4-Methyl-2-oxopentanoate + L-Glutamate (R01090, EC 2.6.1.42). Catalysed by branched-chain amino acid aminotransferase: KPNIH30_00635.
* 4-Methyl-2-oxopentanoate => 3-Methylbutanoyl-CoA. 4-Methyl-2-oxopentanoate + CoA + NAD+ <=> 3-Methylbutanoyl-CoA + CO2 + NADH + H+ (R01651, EC 1.2.1.25). Catalysed by dihydrolipoyl dehydrogenase: KPNIH30_04455.
* L-Alanine <=> Pyruvate. L-Alanine + Glyoxylate <=> Pyruvate + Glycine (R00369, EC 2.6.1.-). Catalysed by 2-aminoadipate transaminase: KPNIH30_22875.
* 2-(2'-Methylthio)ethylmalic acid <=> 3-(2'-Methylthio)ethylmalic acid (R08620, EC 4.2.1.170). Catalysed by 3-isopropylmalate/(R)-2-methylmalate dehydratase large subunit: KPNIH30_04230.
* Links 2-Oxo-5-methylthiopentanoic acid and Homomethionine. 2-Oxo-5-methylthiopentanoic acid + L-Amino acid <=> Homomethionine + 2-Oxo acid (R08622, EC 2.6.1.-). Catalysed by branched-chain amino acid aminotransferase: KPNIH30_00635.
* 2-(3'-Methylthio)propylmalic acid <=> 3-(3'-Methylthio)propylmalic acid (R08624, EC 4.2.1.170). Catalysed by 3-isopropylmalate/(R)-2-methylmalate dehydratase large subunit: KPNIH30_04230.
* Links 2-Oxo-6-methylthiohexanoic acid and Dihomomethionine. 2-Oxo-6-methylthiohexanoic acid + L-Amino acid <=> Dihomomethionine + 2-Oxo acid (R08626, EC 2.6.1.-). Catalysed by branched-chain amino acid aminotransferase: KPNIH30_00635.
* 2-(4'-Methylthio)butylmalic acid <=> 3-(4'-Methylthio)butylmalic acid (R08628, EC 4.2.1.170). Catalysed by 3-isopropylmalate/(R)-2-methylmalate dehydratase large subunit: KPNIH30_04230.
* 2-(5'-Methylthio)pentylmalic acid <=> 3-(5'-Methylthio)pentylmalic acid (R08634, EC 4.2.1.170). Catalysed by 3-isopropylmalate/(R)-2-methylmalate dehydratase large subunit: KPNIH30_04230.
* 2-(6'-Methylthio)hexylmalic acid <=> 3-(6'-Methylthio)hexylmalic acid (R08641, EC 4.2.1.170). Catalysed by 3-isopropylmalate/(R)-2-methylmalate dehydratase large subunit: KPNIH30_04230.
* 2-(7'-Methylthio)heptylmalic acid <=> 3-(7'-Methylthio)heptylmalic acid (R08645, EC 4.2.1.170). Catalysed by 3-isopropylmalate/(R)-2-methylmalate dehydratase large subunit: KPNIH30_04230.

The pathway described above: 2-Oxocarboxylic acid metabolism - Klebsiella pneumoniae subsp. pneumoniae KPNIH30
KEGG pathway kpw01210
Class: Pathway map

Modules complete in this genome:
* Valine/isoleucine biosynthesis, pyruvate => valine / 2-oxobutanoate => isoleucine (M00019)
* Ornithine biosynthesis, glutamate => ornithine (M00028)
* Citrate cycle, first carbon oxidation, oxaloacetate => 2-oxoglutarate (M00010)
* Citrate cycle, second carbon oxidation, 2-oxoglutarate => oxaloacetate (M00011)
* Leucine biosynthesis, 2-oxoisovalerate => 2-oxoisocaproate (M00432)
* Pyruvate oxidation, pyruvate => acetyl-CoA (M00307)
